# Cardiolipin Biosynthesis CL(14:0(3-OH)/16:0/14:0(3-OH)/16:0) (SMP0671640)

Organism: Escherichia coli DORA_B_14
Category: Metabolite Pathway / Metabolic

## Description
Phospholipids are membrane components in E. coli. The major phospholipids of E. coli are phosphatidylethanolamine, phosphatidylglycerol, and cardiolipin. All phospholipids contain sn-glycerol-3-phosphate esterified with fatty acids at the sn-1 and sn-2 positions. The reaction starts from a glycerone phosphate (dihydroxyacetone phosphate) produced in glycolysis. The glycerone phosphate is transformed into an sn-glycerol 3-phosphate (glycerol 3 phosphate) by NADPH-driven glycerol-3-phosphate dehydrogenase. sn-Glycerol 3-phosphate is transformed to a 1-acyl-sn-glycerol 3-phosphate (lysophosphatidic acid). This can be achieved by an sn-glycerol-3-phosphate acyltransferase that interacts either with a long-chain acyl-CoA or with an acyl-[acp]. The 1-acyl-sn-glycerol 3-phosphate is transformed into a 1,2-diacyl-sn-glycerol 3-phosphate (phosphatidic acid) through a 1-acylglycerol-3-phosphate O-acyltransferase. This compound is then converted into a CPD-diacylglycerol through a CTP phosphatidate cytididyltransferase. CPD-diacylglycerol can be transformed either into an L-1-phosphatidylserine or an L-1-phosphatidylglycerol-phosphate through a phosphatidylserine synthase or a phosphatidylglycerophosphate synthase, respectively. The L-1-phosphatidylserine transforms into L-1-phosphatidylethanolamine through a phosphatidylserine decarboxylase. On the other hand, L-1-phosphatidylglycerol-phosphate gets transformed into an L-1-phosphatidyl-glycerol through a phosphatidylglycerophosphatase. These 2 products combine to produce a cardiolipin and an ethanolamine. The L-1 phosphatidyl-glycerol can also interact with cardiolipin synthase resulting in a glycerol and a cardiolipin.

## References
PMID 8041620, PMID 9278503, PMID 16738553, PMID 10074094, PMID 6251087, PMID 6997313, PMID 1557036, PMID 2995358, PMID 2002065, PMID 9205837, PMID 3042771, PMID 7610040, PMID 3003065, PMID 8195097, PMID 9097040, PMID 2846511, PMID 8940025